Glycerophospholipid Metabolism in Escherichia coli str. K-12 substr. MG1655 (part 2 of 2)
Subsystem of Ec_iAF1260 (SophiaSantos/biomass_pertubation), a genome-scale metabolic model of Escherichia coli str. K-12 substr. MG1655. It holds 225 reactions and 20 genes.

- 1 2 ditetradecanoyl sn glycerol 3 phosphate + H2O → 1 tetradecanoyl sn glycerol 3 phosphate + H + tetradecanoate n C140 in the periplasm. Phospholipase A2 phosphatidate n C140 periplasm (EC 3.1.1.4), encoded by pldA [b3821].
- 1 tetradecanoyl sn glycerol 3 phosphate + H2O → H + tetradecanoate n C140 + Glycerol 3 phosphate in the periplasm. Lysophospholipase L1 2 acylglycerophosphotidate n C140 periplasm (EC 3.1.1.5), encoded by tesA [b0494].
- 1 2 ditetradecanoyl sn glycerol 3 phosphate + H2O → 2 tetradecanoyl sn glycerol 3 phosphate + tetradecanoate n C140 in the periplasm. Phospholipase A1 phosphatidate n C140 periplasm (EC 3.1.1.32), encoded by pldA [b3821].
- 1 2 ditetradecanoyl sn glycerol 3 phosphate + H2O → 1 2 Diacyl sn glycerol ditetradecanoyl n C140 + Phosphate in the periplasm. Phosphatidate phosphatase periplasmic n C140, encoded by pgpB [b1278].
- Phosphatidylglycerol ditetradecanoyl n C140 + H2O → 2 Acyl sn glycero 3 phosphoglycerol n C140 + H + tetradecanoate n C140 in the periplasm. Phospholipase A1 phosphatidylglycerol n C140 periplasm, encoded by pldA [b3821].
- Phosphatidylglycerol ditetradecanoyl n C140 + H2O → 1 Acyl sn glycero 3 phosphoglycerol n C140 + H + tetradecanoate n C140 in the periplasm. Phospholipase A2 phosphatidylglycerol n C140 periplasm, encoded by pldA [b3821].
- 1 Acyl sn glycero 3 phosphoglycerol n C140 + H2O → H + tetradecanoate n C140 + Glycerophosphoglycerol in the periplasm. Lysophospholipase L1 2 acylglycerophosphoglycerol n C140 periplasm, encoded by tesA [b0494].
- 2 Phosphatidylglycerol dihexadec 9 enoyl n C161 ⇌ Glycerol + cardiolipin tetrahexadec 9 enoyl n C161 in the periplasm. cardiolipin synthase periplasmic n C161, encoded by clsA [b1249] or clsB [b0789].
- cardiolipin tetrahexadec 9 enoyl n C161 + H2O → Phosphatidylglycerol dihexadec 9 enoyl n C161 + H + 1 2 dihexadec 9 enoyl sn glycerol 3 phosphate in the periplasm. cardiolipin hydrolase periplasm n C161, no gene assigned.
- H2O + 1 2 dihexadec 9 enoyl sn glycerol 3 phosphate → 2 hexadec 9 enoyl sn glycerol 3 phosphate + Hexadecenoate n C161 in the periplasm. Phospholipase A1 phosphatidate n C161 periplasm, encoded by pldA [b3821].
- H2O + 1 2 dihexadec 9 enoyl sn glycerol 3 phosphate → Phosphate + 1 2 Diacyl sn glycerol dihexadec 9 enoyl n C161 in the periplasm. Phosphatidate phosphatase periplasmic n C161, encoded by pgpB [b1278].
- H2O + 1 2 dihexadec 9 enoyl sn glycerol 3 phosphate → Hexadecenoate n C161 + H + 1 hexadec 9 enoyl sn glycerol 3 phosphate in the periplasm. Phospholipase A2 phosphatidate n C161 periplasm, encoded by pldA [b3821].
- H2O + 1 hexadec 9 enoyl sn glycerol 3 phosphate → Hexadecenoate n C161 + H + Glycerol 3 phosphate in the periplasm. Lysophospholipase L1 2 acylglycerophosphotidate n C161 periplasm, encoded by tesA [b0494].
- Phosphatidylglycerol dihexadec 9 enoyl n C161 + H2O → Hexadecenoate n C161 + 2 Acyl sn glycero 3 phosphoglycerol n C161 + H in the periplasm. Phospholipase A1 phosphatidylglycerol n C161 periplasm, encoded by pldA [b3821].
- Phosphatidylglycerol dihexadec 9 enoyl n C161 + H2O → 1 Acyl sn glycero 3 phosphoglycerol n C161 + Hexadecenoate n C161 + H in the periplasm. Phospholipase A2 phosphatidylglycerol n C161 periplasm, encoded by pldA [b3821].
- 1 Acyl sn glycero 3 phosphoglycerol n C161 + H2O → Hexadecenoate n C161 + H + Glycerophosphoglycerol in the periplasm. Lysophospholipase L1 2 acylglycerophosphoglycerol n C161 periplasm, encoded by tesA [b0494].
- 2 Phosphatidylglycerol ditetradec 7 enoyl n C141 ⇌ cardiolipin tetratetradec 7 enoyl n C141 + Glycerol in the periplasm. cardiolipin synthase periplasmic n C141, encoded by clsA [b1249] or clsB [b0789].
- cardiolipin tetratetradec 7 enoyl n C141 + H2O → H + Phosphatidylglycerol ditetradec 7 enoyl n C141 + 1 2 ditetradec 7 enoyl sn glycerol 3 phosphate in the periplasm. cardiolipin hydrolase periplasm n C141, no gene assigned.
- H2O + 1 2 ditetradec 7 enoyl sn glycerol 3 phosphate → 1 tetradec 7 enoyl sn glycerol 3 phosphate + tetradecenoate n C141 + H in the periplasm. Phospholipase A2 phosphatidate n C141 periplasm (EC 3.1.1.4), encoded by pldA [b3821].
- 1 tetradec 7 enoyl sn glycerol 3 phosphate + H2O → tetradecenoate n C141 + H + Glycerol 3 phosphate in the periplasm. Lysophospholipase L1 2 acylglycerophosphotidate n C141 periplasm (EC 3.1.1.5), encoded by tesA [b0494].
- H2O + 1 2 ditetradec 7 enoyl sn glycerol 3 phosphate → 1 2 Diacyl sn glycerol ditetradec 7 enoyl n C141 + Phosphate in the periplasm. Phosphatidate phosphatase periplasmic n C141, encoded by pgpB [b1278].
- H2O + 1 2 ditetradec 7 enoyl sn glycerol 3 phosphate → 2 tetradec 7 enoyl sn glycerol 3 phosphate + tetradecenoate n C141 in the periplasm. Phospholipase A1 phosphatidate n C141 periplasm (EC 3.1.1.32), encoded by pldA [b3821].
- H2O + Phosphatidylglycerol ditetradec 7 enoyl n C141 → tetradecenoate n C141 + H + 2 Acyl sn glycero 3 phosphoglycerol n C141 in the periplasm. Phospholipase A1 phosphatidylglycerol n C141 periplasm, encoded by pldA [b3821].
- H2O + Phosphatidylglycerol ditetradec 7 enoyl n C141 → tetradecenoate n C141 + H + 1 Acyl sn glycero 3 phosphoglycerol n C141 in the periplasm. Phospholipase A2 phosphatidylglycerol n C141 periplasm, encoded by pldA [b3821].
- H2O + 1 Acyl sn glycero 3 phosphoglycerol n C141 → tetradecenoate n C141 + H + Glycerophosphoglycerol in the periplasm. Lysophospholipase L1 2 acylglycerophosphoglycerol n C141 periplasm, encoded by tesA [b0494].
- 2 Phosphatidylglycerol dihexadecanoyl n C160 ⇌ Glycerol + cardiolipin tetrahexadecanoyl n C160 in the periplasm. cardiolipin synthase periplasmic n C160, encoded by clsA [b1249] or clsB [b0789].
- cardiolipin tetrahexadecanoyl n C160 + H2O → 1 2 dihexadecanoyl sn glycerol 3 phosphate + Phosphatidylglycerol dihexadecanoyl n C160 + H in the periplasm. cardiolipin hydrolase periplasm n C160, no gene assigned.
- 1 2 dihexadecanoyl sn glycerol 3 phosphate + H2O → Phosphate + 1 2 Diacyl sn glycerol dihexadecanoyl n C160 in the periplasm. Phosphatidate phosphatase periplasmic n C160 (EC 3.1.3.4), encoded by pgpB [b1278].
- 1 2 dihexadecanoyl sn glycerol 3 phosphate + H2O → 1 hexadecanoyl sn glycerol 3 phosphate + H + Hexadecanoate n C160 in the periplasm. Phospholipase A2 phosphatidate n C160 periplasm (EC 3.1.1.4), encoded by pldA [b3821].
- 1 hexadecanoyl sn glycerol 3 phosphate + H2O → H + Glycerol 3 phosphate + Hexadecanoate n C160 in the periplasm. Lysophospholipase L1 2 acylglycerophosphotidate n C160 periplasm (EC 3.1.1.5), encoded by tesA [b0494].
- 1 2 dihexadecanoyl sn glycerol 3 phosphate + H2O → 2 hexadecanoyl sn glycerol 3 phosphate + Hexadecanoate n C160 in the periplasm. Phospholipase A1 phosphatidate n C160 periplasm (EC 3.1.1.32), encoded by pldA [b3821].
- Phosphatidylglycerol dihexadecanoyl n C160 + H2O → 2 Acyl sn glycero 3 phosphoglycerol n C160 + H + Hexadecanoate n C160 in the periplasm. Phospholipase A1 phosphatidylglycerol n C160 periplasm, encoded by pldA [b3821].
- 2 Phosphatidylglycerol dioctadec 11 enoyl n C181 ⇌ cardiolipin tetraoctadec 11 enoyl n C181 + Glycerol in the periplasm. cardiolipin synthase periplasmic n C181, encoded by clsA [b1249] or clsB [b0789].
- cardiolipin tetraoctadec 11 enoyl n C181 + H2O → Phosphatidylglycerol dioctadec 11 enoyl n C181 + 1 2 dioctadec 11 enoyl sn glycerol 3 phosphate + H in the periplasm. cardiolipin hydrolase periplasm n C181, no gene assigned.
- 1 2 dioctadec 11 enoyl sn glycerol 3 phosphate + H2O → 1 octadec 11 enoyl sn glycerol 3 phosphate + H + octadecenoate n C181 in the periplasm. Phospholipase A2 phosphatidate n C181 periplasm, encoded by pldA [b3821].
- 1 octadec 11 enoyl sn glycerol 3 phosphate + H2O → H + octadecenoate n C181 + Glycerol 3 phosphate in the periplasm. Lysophospholipase L1 2 acylglycerophosphotidate n C181 periplasm, encoded by tesA [b0494].
- 1 2 dioctadec 11 enoyl sn glycerol 3 phosphate + H2O → Phosphate + 1 2 Diacyl sn glycerol dioctadec 11 enoyl n C181 in the periplasm. Phosphatidate phosphatase periplasmic n C181, encoded by pgpB [b1278].
- 1 2 dioctadec 11 enoyl sn glycerol 3 phosphate + H2O → 2 octadec 11 enoyl sn glycerol 3 phosphate + octadecenoate n C181 in the periplasm. Phospholipase A1 phosphatidate n C181 periplasm, encoded by pldA [b3821].
- Phosphatidylglycerol dioctadec 11 enoyl n C181 + H2O → 1 Acyl sn glycero 3 phosphoglycerol n C181 + H + octadecenoate n C181 in the periplasm. Phospholipase A2 phosphatidylglycerol n C181 periplasm, encoded by pldA [b3821].
- 1 Acyl sn glycero 3 phosphoglycerol n C181 + H2O → H + octadecenoate n C181 + Glycerophosphoglycerol in the periplasm. Lysophospholipase L1 2 acylglycerophosphoglycerol n C181 periplasm, encoded by tesA [b0494].
- Phosphatidylglycerol dioctadec 11 enoyl n C181 + H2O → 2 Acyl sn glycero 3 phosphoglycerol n C181 + H + octadecenoate n C181 in the periplasm. Phospholipase A1 phosphatidylglycerol n C181 periplasm, encoded by pldA [b3821].
- 2 Phosphatidylglycerol dioctadecanoyl n C180 ⇌ Glycerol + cardiolipin tetraoctadecanoyl n C180 in the periplasm. cardiolipin synthase periplasmic n C180, encoded by clsA [b1249] or clsB [b0789].
- H2O + cardiolipin tetraoctadecanoyl n C180 → H + Phosphatidylglycerol dioctadecanoyl n C180 + 1 2 dioctadecanoyl sn glycerol 3 phosphate in the periplasm. cardiolipin hydrolase periplasm n C180, no gene assigned.
- H2O + 1 2 dioctadecanoyl sn glycerol 3 phosphate → octadecanoate n C180 + 2 octadecanoyl sn glycerol 3 phosphate in the periplasm. Phospholipase A1 phosphatidate n C180 periplasm (EC 3.1.1.32), encoded by pldA [b3821].
- H2O + 1 2 dioctadecanoyl sn glycerol 3 phosphate → 1 octadecanoyl sn glycerol 3 phosphate + octadecanoate n C180 + H in the periplasm. Phospholipase A2 phosphatidate n C180 periplasm (EC 3.1.1.4), encoded by pldA [b3821].
- 1 octadecanoyl sn glycerol 3 phosphate + H2O → octadecanoate n C180 + H + Glycerol 3 phosphate in the periplasm. Lysophospholipase L1 2 acylglycerophosphotidate n C180 periplasm (EC 3.1.1.5), encoded by tesA [b0494].
- H2O + 1 2 dioctadecanoyl sn glycerol 3 phosphate → 1 2 Diacyl sn glycerol dioctadecanoyl n C180 + Phosphate in the periplasm. Phosphatidate phosphatase periplasmic n C180, encoded by pgpB [b1278].
- H2O + Phosphatidylglycerol dioctadecanoyl n C180 → octadecanoate n C180 + 1 Acyl sn glycero 3 phosphoglycerol n C180 + H in the periplasm. Phospholipase A2 phosphatidylglycerol n C180 periplasm, encoded by pldA [b3821].
- 1 Acyl sn glycero 3 phosphoglycerol n C180 + H2O → octadecanoate n C180 + H + Glycerophosphoglycerol in the periplasm. Lysophospholipase L1 2 acylglycerophosphoglycerol n C180 periplasm, encoded by tesA [b0494].
- H2O + Phosphatidylglycerol dioctadecanoyl n C180 → octadecanoate n C180 + H + 2 Acyl sn glycero 3 phosphoglycerol n C180 in the periplasm. Phospholipase A1 phosphatidylglycerol n C180 periplasm, encoded by pldA [b3821].
- phosphatidylethanolamine dihexadec 9enoyl n C161 + H2O → 1 Acyl sn glycero 3 phosphoethanolamine n C161 + Hexadecenoate n C161 + H in the periplasm. Phospholipase A2 phosphatidylethanolamine n C161 periplasm, encoded by pldA [b3821].
- 1 Acyl sn glycero 3 phosphoethanolamine n C161 + H2O → sn Glycero 3 phosphoethanolamine + Hexadecenoate n C161 + H in the periplasm. Lysophospholipase L1 2 acylglycerophosphoethanolamine n C161 periplasm, encoded by tesA [b0494].
- sn Glycero 3 phosphocholine + H2O → Choline + H + Glycerol 3 phosphate in the periplasm. Glycerophosphodiester phosphodiesterase Glycerophosphocholine (EC 3.1.4.2, 3.1.4.46), encoded by glpQ [b2239].
- phosphatidylethanolamine ditetradecanoyl n C140 + H2O → 2 Acyl sn glycero 3 phosphoethanolamine n C140 + H + tetradecanoate n C140 in the periplasm. Phospholipase A1 phosphatidylethanolamine n C140 periplasm, encoded by pldA [b3821].
- H2O + phosphatidylethanolamine dioctadecanoyl n C180 → 2 Acyl sn glycero 3 phosphoethanolamine n C180 + octadecanoate n C180 + H in the periplasm. Phospholipase A1 phosphatidylethanolamine n C180 periplasm (EC 3.1.1.32), encoded by pldA [b3821].
- H2O + 2 Acyl sn glycero 3 phosphoethanolamine n C180 → H + octadecanoate n C180 + sn Glycero 3 phosphoethanolamine in the cytosol. Lysophospholipase L2 2 acylglycerophosphoethanolamine n C180 (EC 3.1.1.5), encoded by pldB [b3825].
- ATP + octadecanoate n C180 + 2 Acyl sn glycero 3 phosphoethanolamine n C180 → AMP + Diphosphate + phosphatidylethanolamine dioctadecanoyl n C180 in the cytosol. 2 acyl glycerophospho ethanolamine acyltransferase n C180 (EC 2.3.1.40), encoded by aas [b2836].
- 2 Acyl sn glycero 3 phosphoglycerol n C180 + ATP + octadecanoate n C180 → AMP + Diphosphate + Phosphatidylglycerol dioctadecanoyl n C180 in the cytosol. 2 acyl glycerophospho glycerol acyltransferase n C180, encoded by aas [b2836].
- 2 Acyl sn glycero 3 phosphoethanolamine n C181 + H2O → H + octadecenoate n C181 + sn Glycero 3 phosphoethanolamine in the cytosol. Lysophospholipase L2 2 acylglycerophosphoethanolamine n C181, encoded by pldB [b3825].
- ATP + 2 Acyl sn glycero 3 phosphoethanolamine n C181 + octadecenoate n C181 → AMP + Diphosphate + phosphatidylethanolamine dioctadec 11 enoyl n C181 in the cytosol. 2 acyl glycerophospho ethanolamine acyltransferase n C181, encoded by aas [b2836].
- ATP + octadecenoate n C181 + 2 Acyl sn glycero 3 phosphoglycerol n C181 → AMP + Diphosphate + Phosphatidylglycerol dioctadec 11 enoyl n C181 in the cytosol. 2 acyl glycerophospho glycerol acyltransferase n C181, encoded by aas [b2836].
- Phosphatidylglycerophosphate dihexadec 9 enoyl n C161 + H2O → Phosphatidylglycerol dihexadec 9 enoyl n C161 + Phosphate in the periplasm. phosphatidylglycerol phosphate phosphatase periplasm n C161 (EC 3.1.3.27), encoded by pgpB [b1278] or pgpA [b0418].
- 2 Acyl sn glycero 3 phosphoethanolamine n C160 + H2O → H + Hexadecanoate n C160 + sn Glycero 3 phosphoethanolamine in the cytosol. Lysophospholipase L2 2 acylglycerophosphoethanolamine n C160 (EC 3.1.1.5), encoded by pldB [b3825].
- ATP + Hexadecanoate n C160 + 2 Acyl sn glycero 3 phosphoethanolamine n C160 → AMP + Diphosphate + phosphatidylethanolamine dihexadecanoyl n C160 in the cytosol. 2 acyl glycerophospho ethanolamine acyltransferase n C160 (EC 2.3.1.40), encoded by aas [b2836].
- ATP + Hexadecanoate n C160 + 2 Acyl sn glycero 3 phosphoglycerol n C160 → AMP + Diphosphate + Phosphatidylglycerol dihexadecanoyl n C160 in the cytosol. 2 acyl glycerophospho glycerol acyltransferase n C160, encoded by aas [b2836].
- 2 Acyl sn glycero 3 phosphoethanolamine n C161 + H2O → Hexadecenoate n C161 + H + sn Glycero 3 phosphoethanolamine in the cytosol. Lysophospholipase L2 2 acylglycerophosphoethanolamine n C161, encoded by pldB [b3825].
- Hexadecenoate n C161 + ATP + 2 Acyl sn glycero 3 phosphoethanolamine n C161 → AMP + Diphosphate + phosphatidylethanolamine dihexadec 9enoyl n C161 in the cytosol. 2 acyl glycerophospho ethanolamine acyltransferase n C161, encoded by aas [b2836].
- Hexadecenoate n C161 + ATP + 2 Acyl sn glycero 3 phosphoglycerol n C161 → Phosphatidylglycerol dihexadec 9 enoyl n C161 + AMP + Diphosphate in the cytosol. 2 acyl glycerophospho glycerol acyltransferase n C161, encoded by aas [b2836].
- H2O + Glycerophosphoserine → L Serine + H + Glycerol 3 phosphate in the periplasm. Glycerophosphodiester phosphodiesterase Glycerophosphoserine (EC 3.1.4.46), encoded by glpQ [b2239].
- 2 Acyl sn glycero 3 phosphoethanolamine n C140 + H2O → H + sn Glycero 3 phosphoethanolamine + tetradecanoate n C140 in the cytosol. Lysophospholipase L2 2 acylglycerophosphoethanolamine n C140, encoded by pldB [b3825].
- ATP + 2 Acyl sn glycero 3 phosphoethanolamine n C140 + tetradecanoate n C140 → AMP + Diphosphate + phosphatidylethanolamine ditetradecanoyl n C140 in the cytosol. 2 acyl glycerophospho ethanolamine acyltransferase n C140, encoded by aas [b2836].
- ATP + 2 Acyl sn glycero 3 phosphoglycerol n C140 + tetradecanoate n C140 → AMP + Diphosphate + Phosphatidylglycerol ditetradecanoyl n C140 in the cytosol. 2 acyl glycerophospho glycerol acyltransferase n C140, encoded by aas [b2836].
- 2 Acyl sn glycero 3 phosphoethanolamine n C141 + H2O → H + tetradecenoate n C141 + sn Glycero 3 phosphoethanolamine in the cytosol. Lysophospholipase L2 2 acylglycerophosphoethanolamine n C141, encoded by pldB [b3825].
- ATP + 2 Acyl sn glycero 3 phosphoethanolamine n C141 + tetradecenoate n C141 → AMP + phosphatidylethanolamine ditetradec 7 enoyl n C141 + Diphosphate in the cytosol. 2 acyl glycerophospho ethanolamine acyltransferase n C141, encoded by aas [b2836].
- ATP + tetradecenoate n C141 + 2 Acyl sn glycero 3 phosphoglycerol n C141 → AMP + Phosphatidylglycerol ditetradec 7 enoyl n C141 + Diphosphate in the cytosol. 2 acyl glycerophospho glycerol acyltransferase n C141, encoded by aas [b2836].
- 2 Acyl sn glycero 3 phosphoethanolamine n C120 + H2O → H + Dodecanoate n C120 + sn Glycero 3 phosphoethanolamine in the cytosol. Lysophospholipase L2 2 acylglycerophosphoethanolamine n C120, encoded by pldB [b3825].
- ATP + Dodecanoate n C120 + 2 Acyl sn glycero 3 phosphoethanolamine n C120 → AMP + Diphosphate + phosphatidylethanolamine didodecanoyl n C120 in the cytosol. 2 acyl glycerophospho ethanolamine acyltransferase n C120, encoded by aas [b2836].
- ATP + Dodecanoate n C120 + 2 Acyl sn glycero 3 phosphoglycerol n C120 → AMP + Phosphatidylglycerol didodecanoyl n C120 + Diphosphate in the cytosol. 2 acyl glycerophospho glycerol acyltransferase n C120, encoded by aas [b2836].
- phosphatidylethanolamine ditetradec 7 enoyl n C141 + H2O → 1 Acyl sn glycero 3 phosphoethanolamine n C141 + tetradecenoate n C141 + H in the periplasm. Phospholipase A2 phosphatidylethanolamine n C141 periplasm, encoded by pldA [b3821].
- 1 Acyl sn glycero 3 phosphoethanolamine n C141 + H2O → sn Glycero 3 phosphoethanolamine + tetradecenoate n C141 + H in the periplasm. Lysophospholipase L1 2 acylglycerophosphoethanolamine n C141 periplasm, encoded by tesA [b0494].
- 2 octadec 11 enoyl sn glycerol 3 phosphate + H2O → 2 H + Glycerol 3 phosphate + octadecenoate n C181 in the cytosol. Lysophospholipase L2 2 acylglycerophosphotidate n C181, encoded by pldB [b3825].
- H2O + 2 octadecanoyl sn glycerol 3 phosphate → 2 H + Glycerol 3 phosphate + octadecanoate n C180 in the cytosol. Lysophospholipase L2 2 acylglycerophosphotidate n C180 (EC 3.1.1.5), encoded by pldB [b3825].
- 2 hexadec 9 enoyl sn glycerol 3 phosphate + H2O → Hexadecenoate n C161 + 2 H + Glycerol 3 phosphate in the cytosol. Lysophospholipase L2 2 acylglycerophosphotidate n C161, encoded by pldB [b3825].
- 2 hexadecanoyl sn glycerol 3 phosphate + H2O → 2 H + Hexadecanoate n C160 + Glycerol 3 phosphate in the cytosol. Lysophospholipase L2 2 acylglycerophosphotidate n C160 (EC 3.1.1.5), encoded by pldB [b3825].
- phosphatidylethanolamine dioctadec 11 enoyl n C181 + H2O → 2 Acyl sn glycero 3 phosphoethanolamine n C181 + H + octadecenoate n C181 in the periplasm. Phospholipase A1 phosphatidylethanolamine n C181 periplasm, encoded by pldA [b3821].
- H2O + phosphatidylethanolamine didodecanoyl n C120 → Dodecanoate n C120 + 2 Acyl sn glycero 3 phosphoethanolamine n C120 + H in the periplasm. Phospholipase A1 phosphatidylethanolamine n C120 periplasm, encoded by pldA [b3821].
- H2O + 2 Acyl sn glycero 3 phosphoglycerol n C120 → H + Dodecanoate n C120 + Glycerophosphoglycerol in the cytosol. Lysophospholipase L2 2 acylglycerophosphoglycerol n C120, encoded by pldB [b3825].
- Phosphatidylglycerophosphate didodecanoyl n C120 + H2O → Phosphate + Phosphatidylglycerol didodecanoyl n C120 in the periplasm. phosphatidylglycerol phosphate phosphatase periplasm n C140 (EC 3.1.3.27), encoded by pgpB [b1278] or pgpA [b0418].
- phosphatidylethanolamine ditetradecanoyl n C140 + H2O → 1 Acyl sn glycero 3 phosphoethanolamine n C140 + H + tetradecanoate n C140 in the periplasm. Phospholipase A2 phosphatidylethanolamine n C140 periplasm, encoded by pldA [b3821].
- 1 Acyl sn glycero 3 phosphoethanolamine n C140 + H2O → sn Glycero 3 phosphoethanolamine + H + tetradecanoate n C140 in the periplasm. Lysophospholipase L1 2 acylglycerophosphoethanolamine n C140 periplasm, encoded by tesA [b0494].
- Phosphatidylglycerophosphate ditetradec 7 enoyl n C141 + H2O → Phosphate + Phosphatidylglycerol ditetradec 7 enoyl n C141 in the periplasm. phosphatidylglycerol phosphate phosphatase periplasm n C141, encoded by pgpA [b0418] or pgpB [b1278].
- 2 tetradecanoyl sn glycerol 3 phosphate + H2O → 2 H + Glycerol 3 phosphate + tetradecanoate n C140 in the cytosol. Lysophospholipase L2 2 acylglycerophosphotidate n C140 (EC 3.1.1.5), encoded by pldB [b3825].
- 2 tetradec 7 enoyl sn glycerol 3 phosphate + H2O → 2 H + Glycerol 3 phosphate + tetradecenoate n C141 in the cytosol. Lysophospholipase L2 2 acylglycerophosphotidate n C141 (EC 3.1.1.5), encoded by pldB [b3825].
- 2 dodecanoyl sn glycerol 3 phosphate + H2O → 2 H + Glycerol 3 phosphate + Dodecanoate n C120 in the cytosol. Lysophospholipase L2 2 acylglycerophosphotidate n C120 (EC 3.1.1.5), encoded by pldB [b3825].
- Phosphatidylglycerophosphate dioctadecanoyl n C180 + H2O → Phosphate + Phosphatidylglycerol dioctadecanoyl n C180 in the periplasm. phosphatidylglycerol phosphate phosphatase periplasm n C180 (EC 3.1.3.27), encoded by pgpB [b1278] or pgpA [b0418].
- H2O + phosphatidylethanolamine dioctadecanoyl n C180 → 1 Acyl sn glycero 3 phosphoethanolamine n C180 + octadecanoate n C180 + H in the periplasm. Phospholipase A2 phosphatidylethanolamine n C180 periplasm, encoded by pldA [b3821].
- 1 Acyl sn glycero 3 phosphoethanolamine n C180 + H2O → sn Glycero 3 phosphoethanolamine + octadecanoate n C180 + H in the periplasm. Lysophospholipase L1 2 acylglycerophosphoethanolamine n C180 periplasm, encoded by tesA [b0494].
- H2O + phosphatidylethanolamine didodecanoyl n C120 → 1 Acyl sn glycero 3 phosphoethanolamine n C120 + Dodecanoate n C120 + H in the periplasm. Phospholipase A2 phosphatidylethanolamine n C120 periplasm, encoded by pldA [b3821].
- 1 Acyl sn glycero 3 phosphoethanolamine n C120 + H2O → Dodecanoate n C120 + sn Glycero 3 phosphoethanolamine + H in the periplasm. Lysophospholipase L1 2 acylglycerophosphoethanolamine n C120 periplasm, encoded by tesA [b0494].
- 2 Acyl sn glycero 3 phosphoglycerol n C180 + H2O → H + octadecanoate n C180 + Glycerophosphoglycerol in the cytosol. Lysophospholipase L2 2 acylglycerophosphoglycerol n C180, encoded by pldB [b3825].
- H2O + 2 Acyl sn glycero 3 phosphoglycerol n C181 → H + octadecenoate n C181 + Glycerophosphoglycerol in the cytosol. Lysophospholipase L2 2 acylglycerophosphoglycerol n C181, encoded by pldB [b3825].
- H2O + 2 Acyl sn glycero 3 phosphoglycerol n C160 → H + Hexadecanoate n C160 + Glycerophosphoglycerol in the cytosol. Lysophospholipase L2 2 acylglycerophosphoglycerol n C160, encoded by pldB [b3825].
- 2 Acyl sn glycero 3 phosphoglycerol n C161 + H2O → Hexadecenoate n C161 + H + Glycerophosphoglycerol in the cytosol. Lysophospholipase L2 2 acylglycerophosphoglycerol n C161, encoded by pldB [b3825].
- 2 Acyl sn glycero 3 phosphoglycerol n C140 + H2O → H + Glycerophosphoglycerol + tetradecanoate n C140 in the cytosol. Lysophospholipase L2 2 acylglycerophosphoglycerol n C140, encoded by pldB [b3825].
- 2 Acyl sn glycero 3 phosphoglycerol n C141 + H2O → H + tetradecenoate n C141 + Glycerophosphoglycerol in the cytosol. Lysophospholipase L2 2 acylglycerophosphoglycerol n C141, encoded by pldB [b3825].
- H + Nicotinamide adenine dinucleotide reduced + Acetol → Nicotinamide adenine dinucleotide + R Propane 1 2 diol in the cytosol. aldose reductase acetol, encoded by gldA [b3945].
- Phosphatidylglycerophosphate dioctadec 11 enoyl n C181 + H2O → Phosphate + Phosphatidylglycerol dioctadec 11 enoyl n C181 in the periplasm. phosphatidylglycerol phosphate phosphatase periplasm n C181 (EC 3.1.3.27), encoded by pgpA [b0418] or pgpB [b1278].
- Phosphatidylglycerophosphate ditetradecanoyl n C140 + H2O → Phosphate + Phosphatidylglycerol ditetradecanoyl n C140 in the periplasm. phosphatidylglycerol phosphate phosphatase periplasm n C140, encoded by pgpB [b1278] or pgpA [b0418].
- sn Glycero 3 phospho 1 inositol + H2O → H + myo Inositol + Glycerol 3 phosphate in the periplasm. Glycerophosphodiester phosphodiesterase Glycerophosphoinositol (EC 3.1.4.44), encoded by glpQ [b2239].
- phosphatidylethanolamine dihexadecanoyl n C160 + H2O → 2 Acyl sn glycero 3 phosphoethanolamine n C160 + H + Hexadecanoate n C160 in the periplasm. Phospholipase A1 phosphatidylethanolamine n C160 periplasm (EC 3.1.1.32), encoded by pldA [b3821].
- phosphatidylethanolamine dioctadec 11 enoyl n C181 + H2O → 1 Acyl sn glycero 3 phosphoethanolamine n C181 + H + octadecenoate n C181 in the periplasm. Phospholipase A2 phosphatidylethanolamine n C181 periplasm, encoded by pldA [b3821].
- 1 Acyl sn glycero 3 phosphoethanolamine n C181 + H2O → sn Glycero 3 phosphoethanolamine + H + octadecenoate n C181 in the periplasm. Lysophospholipase L1 2 acylglycerophosphoethanolamine n C181 periplasm, encoded by tesA [b0494].